Gut microbiome atlas model msp_0214: Tryptophan metabolism
Organism: Alistipes sp. CAG:268 (metagenomic species pangenome msp_0214)
8 reactions.
The model file names no subsystems; reactions are grouped by the subsystem or pathway that their identifiers have in BiGG, VMH, KEGG or MetaCyc, so a group may be only a fragment of its pathway.

1. L-Tryotophan indole-lyase (deaminating) (rxn00473), EC 4.1.99.1
   H2O + L-Tryptophan → NH3 + Pyruvate + indol  (cytosol)

2. N-Formylanthranilate amidohydrolase (rxn00729), EC 3.5.1.9
   H2O + Formylanthranilate ⇌ Formate + H+ + Anthranilate  (cytosol)

3. N-Formyl-L-kynurenine amidohydrolase (rxn01437), EC 3.5.1.9
   H2O + N-Formylkynurenine ⇌ Formate + H+ + L-Kynurenine  (cytosol)

4. Aryl-formylamine amidohydrolase (rxn03362), EC 3.5.1.9
   H2O + 5-Hydroxy-N-formylkynurenine ⇌ Formate + H+ + 5-Hydroxykynurenine  (cytosol)

5. Indole-3-acetaldehyde:NAD+ oxidoreductase (rxn01937), EC 1.2.1.3
   H2O + NAD + Indoleacetaldehyde → NADH + 2 H+ + Indoleacetate  (cytosol)

6. S-Adenosyl-L-homocysteine:N-acetylserotonin O-methyltransferase (rxn02244), EC 2.1.1.4
   S-Adenosyl-L-methionine + N-Acetylserotonin → S-Adenosyl-homocysteine + H+ + Melatonin  (cytosol)

7. 5-Hydroxyindoleacetaldehyde:NAD+ oxidoreductase (rxn03354), EC 1.2.1.3
   H2O + NAD + 5-Hydroxyindoleacetaldehyde → NADH + 2 H+ + 5-Hydroxyindoleacetate  (cytosol)

8. S-Adenosyl-L-methionine:N-acetylserotonin O-methyltransferase (rxn03356), EC 2.1.1.4
   S-Adenosyl-L-methionine + 5-Hydroxyindoleacetate → S-Adenosyl-homocysteine + H+ + 5-Methoxyindoleacetate  (cytosol)